Nucleotide metabolism in Homo sapiens
Subsystem of model_modified (SysBioChalmers/EnzymeConstrained_humanModels), a genome-scale metabolic model of Homo sapiens. It holds 125 reactions and 174 genes.

reaction | equation | compartment | EC | gene rule | PMID
HMR_3965 | dUDP + H2O => dUMP + H+ + Pi | cytosol | 3.6.1.23 | DUT | -
HMR_3968 | ADP + dUDP <=> ATP + dUMP | cytosol | 2.7.4.9 | DTYMK | -
HMR_3966: Nucleoside-Triphosphate Diphosphatase | ATP + H2O => AMP + H+ + PPi | mitochondria | 3.6.1.19 | ITPA | -
HMR_3967 | CDP + GDP <=> CMP + GTP | cytosol | 2.7.4.14 | CMPK1 | -
HMR_3999 | ADP + H2O => AMP + H+ + Pi | extracellular | 3.6.1.5 | ENTPD1 or ENTPD3 or ENTPD8 | 11278936
HMR_4024 | ADP + CDP <=> ATP + CMP | cytosol | 2.7.4.14, 2.7.4.25 | CMPK1 | 10462544, 11912132, 132087, 7581800, 8867780
HMR_4026 | ADP + CDP <=> ATP + CMP | mitochondria | 2.7.4.14 | CMPK2 | 10462544, 11912132, 132087, 7581800, 8867780
HMR_4054 | ATP + thymidine => ADP + dTMP + H+ | cytosol | 2.7.1.21 | TK1 | 1063125, 14519855, 3457791
HMR_4061 | H2O + UTP => H+ + Pi + UDP | extracellular | 3.6.1.39, 3.6.1.5 | ENTPD1 or ENTPD3 or ENTPD8 | 15652174, 16752921, 17095758
HMR_4083 | adenosine + ATP => ADP + AMP + H+ | mitochondria | - | ADK or DCK | -
HMR_4136 | GTP + H2O => GDP + H+ + Pi | extracellular | 3.6.5.1, 3.6.5.2, 3.6.5.3, 3.6.5.4, 3.6.5.5, 3.6.5.6 | ENTPD2 or DNM2 or DNM1L or EEF1A2 or DNM1 or ENTPD1 or EFL1 or EEF1A1 or GFM2 or EEF2 or ENTPD3 or GFM1 or CANT1 or TUFM or ENTPD5 or ENTPD8 or ENTPD4 or ENTPD6 or DNM3 | 15652174, 16752921, 17095758
HMR_4180 | ATP + cytidine => ADP + CMP + H+ | cytosol | 2.7.1.48 | UCK1 or UCK2 or UCKL1 | 132087, 64250
HMR_4185 | ATP + H+ + sulfate => adenylyl sulfate + PPi | cytosol | 2.7.7.4 | PAPSS1 or PAPSS2 | 10679223
HMR_4186 | adenylyl sulfate + ATP => ADP + PAPS | cytosol | 2.7.1.25 | PAPSS1 or PAPSS2 | 10679223, 11931637
HMR_4342 | H2O + IDP => H+ + IMP + Pi | extracellular | 3.6.1.5, 3.6.1.6 | ENTPD2 or ENTPD1 or ENTPD3 or CANT1 or ENTPD5 or ENTPD8 or ENTPD4 or ENTPD6 | 15652174, 16752921, 17095758
HMR_4344 | 5,6-Dihydrouracil + NAD+ <=> H+ + NADH + uracil | cytosol | 1.3.1.1 | - | 1260500
HMR_4680 | 2-deoxy-D-ribose-1-phosphate + uracil <=> deoxyuridine + Pi | cytosol | 2.4.2.3 | UPP2 or UPP1 | 14038100, 14156740, 6198074, 7838140
HMR_4641 | ATP + deoxyuridine => ADP + dUMP + H+ | cytosol | 2.7.1.21 | TK1 | 1063125, 16630572, 3457791
HMR_4483 | ATP + thymidine => ADP + dTMP + H+ | mitochondria | 2.7.1.21 | TK2 | 1063125, 14519855, 3457791
HMR_4516 | dCDP + H2O => dCMP + H+ + Pi | cytosol | 3.6.1.12 | DCTPP1 | 6121703
HMR_4507 | dCMP + H2O => dUMP + NH3 | cytosol | 3.5.4.12 | DCTD | 8448179
HMR_8450 | dCDP + dGDP <=> dCMP + dGTP | cytosol | 2.7.4.14 | CMPK1 | -
HMR_8452 | 2 dCDP <=> dCMP + dCTP | cytosol | 2.7.4.14 | CMPK1 | -
HMR_8454 | dADP + dCDP <=> dATP + dCMP | cytosol | 2.7.4.14 | CMPK1 | -
HMR_7160 | 0.3 dATP + 0.2 dCTP + 0.2 dGTP + 0.3 dTTP => DNA + PPi | cytosol | 2.7.7.7 | (POLE4 and POLE3) or (POLD1 and POLD3 and POLD2 and POLD4) or (POLA2 and POLA1) or (POLA2 and POLD1 and POLD3 and POLE2 and POLA1 and POLD2 and POLE4 and POLE3 and POLD4 and POLE) or REV3L or POLQ or POLB or POLI or RFC5 or TENT4A or POLK or POLM or POLN or MYBBP1A or POLG or POLL or POLH or POLG2 | -
HMR_7163 | DNA + H2O => 0.3 dAMP + 0.2 dCMP + 0.2 dGMP + 0.3 dTMP | cytosol | 3.1.11.2 | (RAD1 and RAD9A) or ENSG00000164053 or TREX2 or TREX1 | -
HMR_7802 | 2 dADP <=> dAMP + dATP | cytosol | 2.7.4.3 | AK5 | -
HMR_7869 | dADP + UDP <=> dATP + UMP | cytosol | 2.7.4.14 | CMPK1 | -
HMR_8469 | CDP + dADP <=> CMP + dATP | cytosol | 2.7.4.14 | CMPK1 | -
HMR_7863 | CDP + UDP <=> CTP + UMP | cytosol | 2.7.4.14 | CMPK1 | -
HMR_7161 | 0.18 ATP + 0.3 CTP + 0.34 GTP + 0.18 UTP => PPi + RNA | cytosol | 2.7.7.6, 2.7.7.19, 2.7.7.52 | (POLR1A and POLR1B and POLR1E and POLR2H and POLR2L) or (POLR2J and POLR2B and POLR2E and POLR2F and POLR2C and POLR2I and POLR2D and POLR2K and POLR2H and POLR2G and POLR2L and ENSG00000181222) or POLR3B or RIPOR1 or POLR3E or POLR1H or TUT7 or PAPOLA or POLRMT or MTPAP or POLR3G or PAPOLG or POLR3GL or POLR3F or TUT4 or POLR3A or TUT1 or POLR3K or TENT2 or POLR3D or POLR1C or REG3A or NQO1 or POLR3C or ENSG00000186184 or ENSG00000206502 or PAPOLB or ENSG00000224859 or ENSG00000233795 or ENSG00000235176 or ENSG00000235443 or ENSG00000236808 or ENSG00000236949 or ENSG00000284282 or ENSG00000284832 | -
HMR_7164 | H2O + RNA => 0.18 AMP + 0.3 CMP + 0.34 GMP + 0.18 UMP | cytosol | 3.1.11.2 | (RAD1 and RAD9A) or ENSG00000164053 or TREX2 or TREX1 | -
HMR_7865 | 2 UDP <=> UMP + UTP | cytosol | 2.7.4.14 | CMPK1 | -
HMR_7867 | GDP + UDP <=> GTP + UMP | cytosol | 2.7.4.14 | CMPK1 | -
HMR_7871 | dCDP + UDP <=> dCTP + UMP | cytosol | 2.7.4.14 | CMPK1 | -
HMR_8471 | CDP + dCDP <=> CMP + dCTP | cytosol | 2.7.4.14 | CMPK1 | -
HMR_7873 | dGDP + UDP <=> dGTP + UMP | cytosol | 2.7.4.14 | CMPK1 | -
HMR_8448 | CDP + dGDP <=> CMP + dGTP | cytosol | 2.7.4.14 | CMPK1 | -
HMR_8456 | dCDP + UDP <=> dCMP + UTP | cytosol | 2.7.4.14 | CMPK1 | -
HMR_8461 | dCDP + GDP <=> dCMP + GTP | cytosol | 2.7.4.3 | AK5 | -
HMR_8463 | CDP + dCDP <=> CTP + dCMP | cytosol | 2.7.4.14 | CMPK1 | -
HMR_8465 | 2 CDP <=> CMP + CTP | cytosol | 2.7.4.14 | CMPK1 | -
HMR_8467 | CDP + UDP <=> CMP + UTP | cytosol | 2.7.4.14 | CMPK1 | -
HMR_4601 | ATP + deoxyguanosine => ADP + dGMP + H+ | mitochondria | 2.7.1.113 | DGUOK | 15748706
HMR_8481 | dADP + dGDP <=> dATP + dGMP | mitochondria | - | - | -
HMR_4633 | ATP + deoxyadenosine => ADP + dAMP + H+ | cytosol | 2.7.1.76 | ADA | 11812127, 202960
HMR_4806 | 10-formyl-THF + GAR => H+ + N-formyl-GAR + THF | cytosol | 2.1.2.2 | GART or ENSG00000262473 | 11381136, 4084560, 9265631
HMR_5394 | guanosine + H2O => NH3 + xanthosine | cytosol | 3.5.4.15 | - | 10348987, 14725335
HMR_7162 | 0.18 ADP + 0.3 CDP + 0.34 GDP + 0.18 UDP => Pi + RNA | cytosol | 2.7.7.8 | PNPT1 | -
HMR_7713 | AMP + H2O => adenosine + Pi | lysosome | 3.1.3.5 | NT5C2 or NT5C1A or NT5C3A or NT5C or NT5E or NT5C3B or NT5C1B or NT5M or NT5C1B-RDH14 | -
HMR_7716 | H2O + UMP => Pi + uridine | lysosome | 3.1.3.5 | NT5C2 or NT5C1A or NT5C3A or NT5C or NT5E or NT5C3B or NT5C1B or NT5M or NT5C1B-RDH14 | -
HMR_7721 | CMP + H2O => cytidine + Pi | lysosome | 3.1.3.5 | NT5C2 or NT5C1A or NT5C3A or NT5C or NT5E or NT5C3B or NT5C1B or NT5M or NT5C1B-RDH14 | -
HMR_7725 | dTMP + H2O => Pi + thymidine | lysosome | 3.1.3.- | NT5C2 or NT5C1A or NT5C3A or NT5C or NT5E or NT5C3B or NT5C1B or NT5M or NT5C1B-RDH14 | -
HMR_7728 | GMP + H2O => guanosine + Pi | lysosome | 3.1.3.5 | NT5C2 or NT5C1A or NT5C3A or NT5C or NT5E or NT5C3B or NT5C1B or NT5M or NT5C1B-RDH14 | -
HMR_7800 | ADP + GDP <=> AMP + GTP | cytosol | 2.7.4.3 | AK5 | -
HMR_7801 | ADP + GDP <=> AMP + GTP | mitochondria | 2.7.4.10 | AK3 | -
HMR_7866 | 2 UDP <=> UMP + UTP | nucleus | 2.7.4.14 | CMPK1 | -
HMR_7864 | CDP + UDP <=> CTP + UMP | nucleus | 2.7.4.14 | CMPK1 | -
HMR_7885 | ADP + CTP <=> ATP + CDP | nucleus | 2.7.4.6 | NME1-NME2 or NME1 or NME2 | -
HMR_8449 | CDP + dGDP <=> CMP + dGTP | nucleus | 2.7.4.14 | CMPK1 | -
HMR_7874 | dGDP + UDP <=> dGTP + UMP | nucleus | 2.7.4.14 | CMPK1 | -
HMR_7888 | ADP + dGTP <=> ATP + dGDP | nucleus | 2.7.4.6 | NME1-NME2 or NME1 or NME2 | -
HMR_8451 | dCDP + dGDP <=> dCMP + dGTP | nucleus | 2.7.4.14 | CMPK1 | -
HMR_8453 | 2 dCDP <=> dCMP + dCTP | nucleus | 2.7.4.14 | CMPK1 | -
HMR_8455 | dADP + dCDP <=> dATP + dCMP | nucleus | 2.7.4.14 | CMPK1 | -
HMR_7870 | dADP + UDP <=> dATP + UMP | nucleus | 2.7.4.14 | CMPK1 | -
HMR_7892 | ADP + dATP <=> ATP + dADP | nucleus | 2.7.4.6 | NME1-NME2 or NME1 or NME2 | -
HMR_8470 | CDP + dADP <=> CMP + dATP | nucleus | 2.7.4.14 | CMPK1 | -
HMR_7868 | GDP + UDP <=> GTP + UMP | nucleus | 2.7.4.14 | CMPK1 | -
HMR_7872 | dCDP + UDP <=> dCTP + UMP | nucleus | 2.7.4.14 | CMPK1 | -
HMR_7891 | ADP + dCTP <=> ATP + dCDP | nucleus | 2.7.4.6 | NME1-NME2 or NME1 or NME2 | -
HMR_8457 | dCDP + UDP <=> dCMP + UTP | nucleus | 2.7.4.14 | CMPK1 | -
HMR_8459 | ADP + dCDP <=> ATP + dCMP | nucleus | 2.7.4.14 | CMPK1 | -
HMR_8460 | CDP + dCDP <=> CTP + dCMP | nucleus | 2.7.4.14 | CMPK1 | -
HMR_8466 | 2 CDP <=> CMP + CTP | nucleus | 2.7.4.14 | CMPK1 | -
HMR_8462 | dCDP + GDP <=> dCMP + GTP | nucleus | 2.7.4.14 | CMPK1 | -
HMR_8478 | ADP + dCMP + H+ <=> ATP + deoxycytidine | nucleus | 2.7.1.74 | DCK | -
HMR_8479 | dCMP + H+ + UDP <=> deoxycytidine + UTP | nucleus | 2.7.1.74 | DCK | -
HMR_8480 | deoxycytidine + H2O => deoxyuridine + NH3 | nucleus | 3.5.4.5 | AICDA | -
HMR_7884 | ADP + UTP <=> ATP + UDP | nucleus | 2.7.4.6 | NME1-NME2 or NME1 or NME2 | -
HMR_8468 | CDP + UDP <=> CMP + UTP | nucleus | 2.7.4.14 | CMPK1 | -
HMR_8472 | CDP + dCDP <=> CMP + dCTP | nucleus | 2.7.4.14 | CMPK1 | -
HMR_7876 | ADP + UDP <=> ATP + UMP | nucleus | 2.7.4.14 | CMPK1 | -
HMR_8458 | ADP + CDP <=> ATP + CMP | nucleus | 2.7.4.14 | CMPK1 | -
HMR_8464 | CDP + GDP <=> CMP + GTP | nucleus | 2.7.4.14 | CMPK1 | -
HMR_7875 | ADP + UDP <=> ATP + UMP | mitochondria | 2.7.4.14 | CMPK2 | -
HMR_7717 | H2O + UMP => Pi + uridine | mitochondria | - | NT5C2 or NT5C1A or NT5C3A or NT5C or NT5E or NT5C3B or NT5C1B or NT5M or NT5C1B-RDH14 | -
HMR_7878 | ADP + dITP <=> ATP + dIDP | cytosol | 2.7.4.6 | NME1-NME2 or NME3 or NME4 or NME5 or NME7 or NME6 or NME1 or NME2 | -
HMR_7879 | dITP + H2O => dIMP + H+ + PPi | cytosol | 3.6.1.19 | ITPA | -
HMR_7880 | dIMP + H2O => deoxyinosine + Pi | cytosol | 3.1.3.- | NT5C | -
HMR_7881 | ADP + dITP <=> ATP + dIDP | nucleus | 2.7.4.6 | NME1-NME2 or NME1 or NME2 | -
HMR_7882 | ADP + GTP <=> ATP + GDP | nucleus | 2.7.4.6 | NME1-NME2 or NME1 or NME2 | -
HMR_7883 | ADP + UTP <=> ATP + UDP | mitochondria | 2.7.4.6 | NME1-NME2 or NME3 or NME4 or NME5 or NME7 or AK9 or NME6 or NME1 or NME2 | -
HMR_7886 | ADP + dTTP <=> ATP + dTDP | mitochondria | 2.7.4.6 | NME1-NME2 or NME3 or NME4 or NME5 or NME7 or AK9 or NME6 or NME1 or NME2 | -
HMR_7887 | ADP + dTTP <=> ATP + dTDP | nucleus | 2.7.4.6 | NME1-NME2 or NME1 or NME2 | -
HMR_7889 | ADP + dUTP <=> ATP + dUDP | nucleus | 2.7.4.6 | NME1-NME2 or NME1 or NME2 | -
HMR_7890 | ADP + dCTP <=> ATP + dCDP | mitochondria | 2.7.4.6 | NME1-NME2 or NME3 or NME4 or NME5 or NME7 or AK9 or NME6 or NME1 or NME2 | -
HMR_7893 | ADP + ITP <=> ATP + IDP | nucleus | 2.7.4.6 | NME1-NME2 or NME1 or NME2 | -
HMR_7894 | ADP + dITP <=> ATP + dIDP | mitochondria | 2.7.4.6 | NME1-NME2 or NME3 or NME4 or NME5 or NME7 or AK9 or NME6 or NME1 or NME2 | -
HMR_7895 | ADP + ITP <=> ATP + IDP | mitochondria | 2.7.4.6 | NME1-NME2 or NME3 or NME4 or NME5 or NME7 or AK9 or NME6 or NME1 or NME2 | -
HMR_8083 | cGMP + H2O => GMP + H+ | nucleus | 3.1.4.35 | PDE4A or PDE8A or PDE6C or PDE4C or ENSG00000112541 or PDE8B or PDE4D or PDE1A or PDE1B or PDE11A or PDE6A or PDE6B or IL18BP or PDE5A or PDE6H or PDE3B or PDE1C or PDE6D or PDE9A or PDE7B or PDE3A or PDE4B or PDE6G or PDE2A or PDE7A | -
HMR_8085 | cGMP + H2O => GMP + H+ | Golgi apparatus | 3.1.4.17 | PDE4A or PDE8A or PDE6C or PDE4C or ENSG00000112541 or PDE8B or PDE4D or PDE1A or PDE1B or PDE11A or PDE6A or PDE6B or IL18BP or PDE5A or PDE6H or PDE3B or PDE1C or PDE6D or PDE9A or PDE7B or PDE3A or PDE4B or PDE6G or PDE2A or PDE7A | -
HMR_8087 | cAMP + H2O => AMP + H+ | Golgi apparatus | 3.1.4.17 | PDE4A or PDE8A or PDE6C or PDE4C or ENSG00000112541 or PDE8B or PDE4D or PDE1A or PDE1B or PDE11A or PDE6A or PDE6B or IL18BP or PDE5A or PDE6H or PDE3B or PDE1C or PDE6D or PDE9A or PDE7B or PDE3A or PDE4B or PDE6G or PDE2A or PDE7A | -
HMR_8443 | ADP-glucose + H2O => AMP + glucose-1-phosphate + 2 H+ | cytosol | 3.6.1.13 | NUDT5 or ADPRM or NUDT9 | -
HMR_8444 | ADP-mannose + H2O => AMP + 2 H+ + mannose-1-phosphate | cytosol | 3.6.1.13 | NUDT5 or ADPRM or NUDT9 | -
HMR_8445 | ATP + cytidine => ADP + CMP + H+ | mitochondria | - | UCK1 or UCK2 or UCKL1 | -
HMR_8446 | cytidine + H2O => NH3 + uridine | nucleus | 3.5.4.5 | AICDA | -
HMR_8473 | deoxyadenosine + H2O => deoxyinosine + NH3 | extracellular | 3.5.4.4 | ADA | -
HMR_8474 | ATP + 2 H2O => AMP + 2 H+ + 2 Pi | extracellular | 3.6.1.5, 3.6.1.6, 3.6.1.42 | ENTPD2 or ENTPD1 or ENTPD3 or CANT1 or ENTPD5 or ENTPD8 or ENTPD4 or ENTPD6 | -
HMR_8477 | ADP + dCMP + H+ <=> ATP + deoxycytidine | mitochondria | - | DCK | -
HMR_8482 | H+ + NADPH + oxidized thioredoxin => NADP+ + thioredoxin | mitochondria | 1.8.1.9 | TXNRD2 or TXNRD3 or TXNRD1 or ENSG00000283374 | -
HMR_8483 | dUTP + H2O => dUMP + H+ + PPi | nucleus | 3.6.1.23 | DUT | -
HMR_8484 | ATP + inosine => ADP + H+ + IMP | mitochondria | - | - | -
HMR_8485 | H2O + UDP => H+ + Pi + UMP | Golgi apparatus | 3.6.1.6 | CANT1 or ENTPD4 or ENTPD6 | -
HMR_8486 | adenosine + Pi <=> adenine + ribose-1-phosphate | cytosol | 2.4.2.1 | PNP | -
HMR_8487 | H2O + UMP => Pi + uridine | extracellular | 3.1.3.5 | NT5C3A or NT5E | -
HMR_8488 | H2O + XTP => H+ + PPi + xanthosine-5-phosphate | cytosol | 3.6.1.19 | ITPA | -
HMR_8489 | H2O + ITP => H+ + IMP + PPi | cytosol | 3.6.1.19 | ITPA | -
HMR_8493 | dCMP + H2O => deoxycytidine + Pi | lysosome | 3.1.3.2 | ACP2 | -
HMR_8494 | dAMP + H2O => deoxyadenosine + Pi | lysosome | 3.1.3.2 | ACP2 | -
HMR_8495 | dGMP + H2O => deoxyguanosine + Pi | lysosome | 3.1.3.2 | ACP2 | -
ADPRDPm: ADPribose Diphosphatase, Mitochondrial | H2O + ADP-ribose => AMP + 2 H+ + ribose-5-phosphate | mitochondria | 3.6.1.13 | NUDT9 | 12427752, 12948489, 15347676
HMR_4640 | ATP + dUMP => ADP + dUDP | mitochondria | 2.7.4.4, 2.7.4.9 | DTYMK | 13363863
HMR_6625 | ATP + deoxyuridine => ADP + dUMP + H+ | mitochondria | 2.7.1.21 | TK2 | -
HMR_6626 | dUMP + H2O => deoxyuridine + Pi | mitochondria | 3.1.3.- | NT5C or NT5M | -